One subsystem of iexGF_MM_BT (opencobra/cobratoolbox), a genome-scale metabolic model of Bacteroides thetaiotaomicron VPI-5482: 9 reactions and 108 genes (part 1 of 3).

1. inorganic diphosphatase
   MMh2o + MMppi -> MMh + 2 MMpi  (cytosol)
   Genes: 67895.1

2. ATP synthase (four protons for one ATP)
   4 MMh [cytosol] + MMadp [mitochondrion] + MMpi [mitochondrion] -> 3 MMh [mitochondrion] + MMh2o [mitochondrion] + MMatp [mitochondrion]
   Genes: 11947.1 and 11946.1 and 67126.1 and 11949.1 and 66043.1 or 11947.1 and 11949.2 and 66043.2 and 11946.3 and 67126.2 or 11947.1 and 11946.1 and 67126.1 and 66043.1 and 11949.2 or 11947.1 and 11949.2 and 66043.1 and 67126.2 and 11946.3 or 11947.1 and 11949.2 and 66043.2 and 11946.2 and 67126.2 or 11947.1 and 11946.1 and 67126.1 and 11949.2 and 66043.2 or 11947.1 and 66043.1 and 11949.2 and 11946.2 and 67126.2 or 11947.1 and 11949.1 and 66043.2 and 67126.2 and 11946.3 or 11947.1 and 11946.1 and 11949.1 and 66043.2 and 67126.2 or 11947.1 and 11949.1 and 11946.2 and 66043.2 and 67126.2 or 11947.1 and 67126.1 and 66043.1 and 11949.2 and 11946.3 or 11947.1 and 67126.1 and 11949.1 and 66043.1 and 11946.3 or 11947.1 and 67126.1 and 11949.1 and 66043.1 and 11946.2 or 11947.1 and 67126.1 and 11949.1 and 11946.2 and 66043.2 or 11947.1 and 11946.1 and 11949.1 and 66043.1 and 67126.2 or 11947.1 and 11946.1 and 11949.2 and 66043.1 and 67126.2 or 11947.1 and 67126.1 and 11949.1 and 66043.2 and 11946.3 or 11947.1 and 67126.1 and 66043.1 and 11949.2 and 11946.2 or 11947.1 and 11949.1 and 66043.1 and 11946.2 and 67126.2 or 11947.1 and 67126.1 and 11949.2 and 66043.2 and 11946.3 or 11947.1 and 11946.1 and 67126.1 and 11949.1 and 66043.2 or 11947.1 and 11946.1 and 11949.2 and 66043.2 and 67126.2 or 11947.1 and 11949.1 and 66043.1 and 67126.2 and 11946.3 or 11947.1 and 67126.1 and 11949.2 and 11946.2 and 66043.2 or 71679.2 and 11957.2 and 11958.1 and 11950.2 and 18195.1 and 57423.2 and 627998.1 and 228033.3 or 11957.2 and 71679.2 and 11950.1 and 11958.1 and 57423.2 and 18195.1 and 228033.3 and 627998.1 or 71679.2 and 11950.3 and 100039108.2 and 11958.1 and 18195.1 and 57423.2 and 627998.1 and 11957.3 or 71679.1 and 100039108.2 and 11958.1 and 11950.2 and 18195.1 and 627998.1 and 57423.3 and 11957.3 or 71679.2 and 11957.2 and 11950.1 and 228033.1 and 11958.1 and 57423.2 and 18195.1 and 627998.1 or 71679.2 and 100039108.1 and 11950.1 and 11957.1 and 11958.1 and 57423.2 and 18195.1 and 627998.1 or 71679.2 and 11950.1 and 11951.1 and 11957.4 and 11958.1 and 18195.1 and 627998.1 and 57423.3 or 71679.2 and 11957.1 and 11958.1 and 11950.2 and 18195.1 and 57423.2 and 228033.2 and 627998.1 or 71679.2 and 57423.1 and 11950.3 and 228033.1 and 11958.1 and 11957.4 and 18195.1 and 627998.1 or 71679.1 and 11951.1 and 11957.4 and 11958.1 and 11950.2 and 57423.2 and 18195.1 and 627998.1 or 11950.1 and 228033.1 and 71679.1 and 11958.1 and 18195.1 and 627998.1 and 57423.3 and 11957.3 or 71679.2 and 11957.1 and 11950.3 and 11958.1 and 18195.1 and 57423.2 and 627998.1 and 228033.3 or 11950.1 and 71679.1 and 11957.4 and 11958.1 and 57423.2 and 18195.1 and 627998.1 and 11951.2 or 11957.2 and 100039108.1 and 11950.3 and 71679.1 and 11958.1 and 18195.1 and 627998.1 and 57423.3 or 11950.1 and 71679.1 and 11957.4 and 11958.1 and 57423.2 and 18195.1 and 228033.2 and 627998.1 or 11957.2 and 11950.1 and 71679.1 and 11958.1 and 18195.1 and 228033.2 and 627998.1 and 57423.3 or 71679.2 and 11950.1 and 11957.1 and 228033.1 and 11958.1 and 18195.1 and 627998.1 and 57423.3 or 71679.2 and 11950.1 and 11957.5 and 100039108.2 and 11958.1 and 18195.1 and 57423.2 and 627998.1 or 71679.2 and 100039108.1 and 11958.1 and 11950.2 and 18195.1 and 57423.2 and 627998.1 and 11957.3 or 11950.1 and 71679.1 and 100039108.2 and 11957.4 and 11958.1 and 18195.1 and 627998.1 and 57423.3 or 11957.1 and 71679.1 and 228033.1 and 11958.1 and 11950.2 and 18195.1 and 57423.2 and 627998.1 or 57423.1 and 11957.1 and 71679.1 and 11958.1 and 11950.2 and 18195.1 and 228033.2 and 627998.1 or 100039108.1 and 57423.1 and 11950.1 and 11957.1 and 71679.1 and 11958.1 and 18195.1 and 627998.1 or 71679.2 and 11950.3 and 228033.1 and 11957.5 and 11958.1 and 57423.2 and 18195.1 and 627998.1 or 11957.2 and 71679.1 and 11951.1 and 11958.1 and 11950.2 and 57423.2 and 18195.1 and 627998.1 or 71679.2 and 57423.1 and 11957.5 and 11958.1 and 11950.2 and 18195.1 and 627998.1 and 228033.3 or 71679.2 and 11950.3 and 228033.1 and 11958.1 and 18195.1 and 57423.2 and 627998.1 and 11957.3 or 11950.3 and 71679.1 and 11957.5 and 11958.1 and 18195.1 and 627998.1 and 228033.3 and 57423.3 or 71679.2 and 57423.1 and 11957.1 and 11958.1 and 11950.2 and 18195.1 and 228033.2 and 627998.1 or 71679.2 and 11957.1 and 11950.3 and 11951.1 and 11958.1 and 18195.1 and 627998.1 and 57423.3 or 100039108.1 and 11950.3 and 71679.1 and 11958.1 and 18195.1 and 627998.1 and 57423.3 and 11957.3 or 11957.2 and 11950.1 and 228033.1 and 71679.1 and 11958.1 and 57423.2 and 18195.1 and 627998.1 or 11957.2 and 71679.2 and 57423.1 and 11958.1 and 11950.2 and 18195.1 and 627998.1 and 11951.2 or 57423.1 and 71679.1 and 11958.1 and 11957.4 and 11950.2 and 18195.1 and 627998.1 and 228033.3 or 71679.2 and 57423.1 and 100039108.2 and 11958.1 and 11950.2 and 18195.1 and 627998.1 and 11957.3 or 11950.1 and 71679.1 and 11958.1 and 57423.2 and 18195.1 and 228033.2 and 627998.1 and 11957.3 or 71679.2 and 100039108.2 and 11958.1 and 11957.4 and 11950.2 and 18195.1 and 627998.1 and 57423.3 or 11957.2 and 71679.1 and 11958.1 and 11950.2 and 18195.1 and 57423.2 and 627998.1 and 228033.3 or 71679.2 and 11950.1 and 11957.5 and 11958.1 and 18195.1 and 228033.2 and 627998.1 and 57423.3 or 11950.3 and 71679.1 and 11957.5 and 11951.1 and 11958.1 and 18195.1 and 627998.1 and 57423.3 or 71679.2 and 11957.2 and 57423.1 and 11950.3 and 11958.1 and 18195.1 and 627998.1 and 11951.2 or 71679.2 and 57423.1 and 11950.1 and 11957.1 and 100039108.2 and 11958.1 and 18195.1 and 627998.1 or 11957.1 and 71679.1 and 11958.1 and 11950.2 and 18195.1 and 627998.1 and 57423.3 and 11951.2 or 57423.1 and 11950.1 and 71679.1 and 100039108.2 and 11958.1 and 18195.1 and 627998.1 and 11957.3 or 71679.2 and 11957.1 and 11950.3 and 11958.1 and 228033.2 and 18195.1 and 57423.2 and 627998.1 or 71679.2 and 11950.1 and 11958.1 and 57423.2 and 18195.1 and 627998.1 and 11951.2 and 11957.3 or 100039108.1 and 11957.1 and 11950.3 and 71679.1 and 11958.1 and 18195.1 and 627998.1 and 57423.3 or 71679.2 and 57423.1 and 11950.1 and 11957.1 and 11958.1 and 18195.1 and 228033.2 and 627998.1 or 57423.1 and 11950.3 and 71679.1 and 11958.1 and 18195.1 and 627998.1 and 11951.2 and 11957.3 or 71679.2 and 100039108.1 and 11950.1 and 11958.1 and 11957.4 and 18195.1 and 627998.1 and 57423.3 or 57423.1 and 11950.1 and 11957.1 and 228033.1 and 71679.1 and 11958.1 and 18195.1 and 627998.1 or 71679.1 and 11958.1 and 11957.4 and 11950.2 and 18195.1 and 57423.2 and 627998.1 and 228033.3 or 100039108.1 and 71679.1 and 11958.1 and 11950.2 and 11957.4 and 18195.1 and 627998.1 and 57423.3 or 57423.1 and 71679.1 and 11958.1 and 11950.2 and 18195.1 and 627998.1 and 228033.3 and 11957.3 or 11950.1 and 71679.1 and 100039108.2 and 11958.1 and 57423.2 and 18195.1 and 627998.1 and 11957.3 or 71679.2 and 57423.1 and 11950.1 and 11958.1 and 18195.1 and 627998.1 and 11951.2 and 11957.3 or 57423.1 and 11950.3 and 71679.1 and 11958.1 and 11957.4 and 228033.2 and 18195.1 and 627998.1 or 71679.2 and 11950.1 and 57423.1 and 11957.5 and 11958.1 and 18195.1 and 627998.1 and 11951.2 or 11957.2 and 57423.1 and 11950.3 and 71679.1 and 11958.1 and 18195.1 and 627998.1 and 11951.2 or 71679.2 and 11957.2 and 57423.1 and 11950.3 and 11958.1 and 228033.2 and 18195.1 and 627998.1 or 71679.2 and 11950.1 and 57423.1 and 11957.5 and 11958.1 and 18195.1 and 228033.2 and 627998.1 or 100039108.1 and 11950.1 and 71679.1 and 11957.5 and 11958.1 and 18195.1 and 627998.1 and 57423.3 or 100039108.1 and 11950.3 and 71679.1 and 11958.1 and 18195.1 and 57423.2 and 627998.1 and 11957.3 or 71679.1 and 11957.5 and 11958.1 and 11950.2 and 18195.1 and 228033.2 and 627998.1 and 57423.3 or 11950.1 and 228033.1 and 71679.1 and 11958.1 and 57423.2 and 18195.1 and 627998.1 and 11957.3 or 11950.1 and 57423.1 and 71679.1 and 11957.5 and 11958.1 and 18195.1 and 627998.1 and 228033.3 or 71679.2 and 57423.1 and 11957.1 and 11950.3 and 11958.1 and 18195.1 and 627998.1 and 228033.3 or 71679.2 and 57423.1 and 11957.4 and 11958.1 and 11950.2 and 18195.1 and 627998.1 and 11951.2 or 71679.2 and 11957.1 and 11950.3 and 11951.1 and 11958.1 and 18195.1 and 57423.2 and 627998.1 or 11957.2 and 71679.1 and 100039108.2 and 11958.1 and 11950.2 and 18195.1 and 57423.2 and 627998.1 or 71679.2 and 57423.1 and 11957.5 and 100039108.2 and 11958.1 and 11950.2 and 18195.1 and 627998.1 or 11950.3 and 71679.1 and 100039108.2 and 11958.1 and 11957.4 and 18195.1 and 57423.2 and 627998.1 or 71679.2 and 11950.1 and 11957.4 and 11958.1 and 18195.1 and 228033.3 and 627998.1 and 57423.3 or 71679.2 and 57423.1 and 11950.1 and 228033.1 and 11958.1 and 18195.1 and 627998.1 and 11957.3 or 71679.2 and 11950.3 and 11951.1 and 11958.1 and 18195.1 and 57423.2 and 627998.1 and 11957.3 or 71679.2 and 57423.1 and 11950.1 and 11957.1 and 228033.1 and 11958.1 and 18195.1 and 627998.1 or 57423.1 and 11950.1 and 11957.1 and 71679.1 and 11958.1 and 18195.1 and 228033.2 and 627998.1 or 11957.2 and 71679.2 and 11950.1 and 11958.1 and 57423.2 and 18195.1 and 228033.2 and 627998.1 or 71679.2 and 11957.5 and 11958.1 and 11950.2 and 18195.1 and 228033.2 and 627998.1 and 57423.3 or 71679.2 and 57423.1 and 228033.1 and 11958.1 and 11950.2 and 18195.1 and 627998.1 and 11957.3 or 71679.2 and 57423.1 and 11950.1 and 11957.1 and 11951.1 and 11958.1 and 18195.1 and 627998.1 or 71679.2 and 11958.1 and 11950.2 and 18195.1 and 627998.1 and 228033.3 and 57423.3 and 11957.3 or 71679.2 and 11958.1 and 11950.2 and 18195.1 and 57423.2 and 228033.2 and 627998.1 and 11957.3 or 11950.1 and 71679.1 and 11957.5 and 100039108.2 and 11958.1 and 18195.1 and 57423.2 and 627998.1 or 71679.2 and 57423.1 and 11950.3 and 11958.1 and 11957.4 and 228033.2 and 18195.1 and 627998.1 or 11957.1 and 11950.3 and 71679.1 and 11958.1 and 228033.2 and 18195.1 and 627998.1 and 57423.3 or 71679.2 and 57423.1 and 11950.1 and 11957.4 and 11958.1 and 18195.1 and 228033.3 and 627998.1 or 71679.2 and 11950.1 and 11958.1 and 57423.2 and 18195.1 and 228033.3 and 627998.1 and 11957.3 or 71679.2 and 11957.1 and 11950.3 and 11958.1 and 18195.1 and 627998.1 and 228033.3 and 57423.3 or 71679.2 and 100039108.1 and 11950.1 and 11958.1 and 11957.4 and 57423.2 and 18195.1 and 627998.1 or 57423.1 and 11950.1 and 228033.1 and 71679.1 and 11958.1 and 11957.4 and 18195.1 and 627998.1 or 100039108.1 and 57423.1 and 11950.1 and 71679.1 and 11958.1 and 11957.4 and 18195.1 and 627998.1 or 71679.2 and 228033.1 and 11958.1 and 11950.2 and 18195.1 and 627998.1 and 57423.3 and 11957.3 or 11957.2 and 57423.1 and 71679.1 and 228033.1 and 11958.1 and 11950.2 and 18195.1 and 627998.1 or 11950.3 and 71679.1 and 11958.1 and 18195.1 and 627998.1 and 11951.2 and 57423.3 and 11957.3 or 71679.2 and 11950.1 and 11958.1 and 18195.1 and 228033.2 and 627998.1 and 57423.3 and 11957.3 or 71679.2 and 57423.1 and 11950.3 and 100039108.2 and 11958.1 and 18195.1 and 627998.1 and 11957.3 or 71679.2 and 11950.1 and 11958.1 and 57423.2 and 18195.1 and 228033.2 and 627998.1 and 11957.3 or 11957.2 and 57423.1 and 11950.1 and 71679.1 and 11958.1 and 18195.1 and 627998.1 and 11951.2 or 57423.1 and 11950.3 and 71679.1 and 11958.1 and 11957.4 and 18195.1 and 627998.1 and 11951.2 or 71679.2 and 11957.2 and 57423.1 and 11950.3 and 228033.1 and 11958.1 and 18195.1 and 627998.1 or 71679.1 and 11957.5 and 11950.2 and 11958.1 and 18195.1 and 57423.2 and 627998.1 and 11951.2 or 71679.2 and 11950.3 and 11958.1 and 11957.4 and 18195.1 and 627998.1 and 228033.3 and 57423.3 or 71679.2 and 11950.3 and 11957.5 and 11958.1 and 57423.2 and 18195.1 and 627998.1 and 11951.2 or 71679.2 and 57423.1 and 11950.1 and 11958.1 and 18195.1 and 228033.2 and 627998.1 and 11957.3 or 11957.2 and 11950.1 and 71679.1 and 11958.1 and 18195.1 and 228033.3 and 627998.1 and 57423.3 or 11957.2 and 100039108.1 and 57423.1 and 11950.1 and 71679.1 and 11958.1 and 18195.1 and 627998.1 or 11950.1 and 11957.1 and 228033.1 and 71679.1 and 11958.1 and 57423.2 and 18195.1 and 627998.1 or 71679.2 and 57423.1 and 11957.1 and 11950.3 and 11958.1 and 18195.1 and 627998.1 and 11951.2 or 71679.2 and 11957.4 and 11958.1 and 11950.2 and 18195.1 and 627998.1 and 57423.3 and 11951.2 or 57423.1 and 71679.1 and 11957.5 and 11958.1 and 11950.2 and 18195.1 and 228033.2 and 627998.1 or 71679.2 and 11957.2 and 100039108.1 and 11950.3 and 11958.1 and 18195.1 and 627998.1 and 57423.3 or 11950.1 and 71679.1 and 11957.5 and 11958.1 and 18195.1 and 57423.2 and 627998.1 and 11951.2 or 71679.1 and 11957.5 and 100039108.2 and 11958.1 and 11950.2 and 18195.1 and 627998.1 and 57423.3 or 100039108.1 and 11950.3 and 71679.1 and 11957.5 and 11958.1 and 18195.1 and 627998.1 and 57423.3 or 100039108.1 and 11957.1 and 71679.1 and 11958.1 and 11950.2 and 18195.1 and 627998.1 and 57423.3 or 71679.2 and 11950.3 and 11958.1 and 11957.4 and 18195.1 and 57423.2 and 627998.1 and 11951.2 or 57423.1 and 11957.1 and 11950.3 and 71679.1 and 11951.1 and 11958.1 and 18195.1 and 627998.1 or 71679.2 and 57423.1 and 11950.1 and 100039108.2 and 11957.4 and 11958.1 and 18195.1 and 627998.1 or 11957.2 and 71679.2 and 11951.1 and 11958.1 and 11950.2 and 18195.1 and 627998.1 and 57423.3 or 11950.3 and 71679.1 and 11957.5 and 100039108.2 and 11958.1 and 57423.2 and 18195.1 and 627998.1 or 57423.1 and 71679.1 and 11957.5 and 11951.1 and 11950.2 and 11958.1 and 18195.1 and 627998.1 or 71679.2 and 228033.1 and 11958.1 and 11950.2 and 18195.1 and 57423.2 and 627998.1 and 11957.3 or 11950.1 and 228033.1 and 71679.1 and 11958.1 and 11957.4 and 57423.2 and 18195.1 and 627998.1 or 71679.2 and 11950.1 and 11957.1 and 11958.1 and 57423.2 and 18195.1 and 228033.2 and 627998.1 or 11950.3 and 71679.1 and 11957.5 and 11951.1 and 11958.1 and 18195.1 and 57423.2 and 627998.1 or 71679.2 and 100039108.1 and 11950.3 and 11958.1 and 18195.1 and 57423.2 and 627998.1 and 11957.3 or 11950.1 and 71679.1 and 11958.1 and 18195.1 and 228033.3 and 627998.1 and 57423.3 and 11957.3 or 71679.1 and 100039108.2 and 11958.1 and 11957.4 and 11950.2 and 18195.1 and 627998.1 and 57423.3 or 71679.2 and 11957.1 and 11958.1 and 11950.2 and 18195.1 and 627998.1 and 57423.3 and 11951.2 or 71679.2 and 11957.1 and 228033.1 and 11958.1 and 11950.2 and 18195.1 and 57423.2 and 627998.1 or 100039108.1 and 57423.1 and 11957.1 and 11950.3 and 71679.1 and 11958.1 and 18195.1 and 627998.1 or 11950.3 and 71679.1 and 11951.1 and 11958.1 and 18195.1 and 627998.1 and 57423.3 and 11957.3 or 57423.1 and 11950.1 and 71679.1 and 11958.1 and 18195.1 and 228033.3 and 627998.1 and 11957.3 or 71679.2 and 100039108.1 and 57423.1 and 11950.1 and 11958.1 and 18195.1 and 627998.1 and 11957.3 or 71679.2 and 57423.1 and 228033.1 and 11958.1 and 11950.2 and 11957.4 and 18195.1 and 627998.1 or 11950.1 and 71679.1 and 11957.4 and 11958.1 and 18195.1 and 228033.3 and 627998.1 and 57423.3 or 11950.3 and 71679.1 and 100039108.2 and 11958.1 and 18195.1 and 57423.2 and 627998.1 and 11957.3 or 71679.1 and 228033.1 and 11957.5 and 11958.1 and 11950.2 and 18195.1 and 57423.2 and 627998.1 or 71679.2 and 11950.3 and 11957.5 and 11958.1 and 18195.1 and 627998.1 and 57423.3 and 11951.2 or 11957.2 and 11950.1 and 71679.1 and 100039108.2 and 11958.1 and 57423.2 and 18195.1 and 627998.1 or 71679.2 and 11957.2 and 100039108.1 and 11950.3 and 11958.1 and 18195.1 and 57423.2 and 627998.1 or 11957.2 and 57423.1 and 11950.3 and 71679.1 and 11958.1 and 228033.2 and 18195.1 and 627998.1 or 11957.1 and 11950.3 and 71679.1 and 100039108.2 and 11958.1 and 18195.1 and 627998.1 and 57423.3 or 57423.1 and 11950.3 and 71679.1 and 11957.5 and 11951.1 and 11958.1 and 18195.1 and 627998.1 or 71679.2 and 11950.1 and 11957.1 and 11958.1 and 18195.1 and 627998.1 and 57423.3 and 11951.2 or 11950.1 and 11957.1 and 228033.1 and 71679.1 and 11958.1 and 18195.1 and 627998.1 and 57423.3 or 71679.1 and 11957.5 and 11951.1 and 11950.2 and 11958.1 and 18195.1 and 627998.1 and 57423.3 or 71679.2 and 11950.3 and 11957.5 and 100039108.2 and 11958.1 and 57423.2 and 18195.1 and 627998.1 or 57423.1 and 11950.1 and 228033.1 and 71679.1 and 11958.1 and 18195.1 and 627998.1 and 11957.3 or 71679.2 and 57423.1 and 11950.3 and 11957.5 and 11958.1 and 18195.1 and 627998.1 and 228033.3 or 71679.2 and 11950.1 and 228033.1 and 11958.1 and 57423.2 and 18195.1 and 627998.1 and 11957.3 or 11957.2 and 11950.1 and 71679.1 and 11958.1 and 57423.2 and 18195.1 and 627998.1 and 11951.2 or 71679.2 and 57423.1 and 11957.1 and 228033.1 and 11958.1 and 11950.2 and 18195.1 and 627998.1 or 71679.2 and 57423.1 and 11950.1 and 11951.1 and 11957.4 and 11958.1 and 18195.1 and 627998.1 or 71679.2 and 11957.2 and 11950.3 and 11958.1 and 228033.2 and 18195.1 and 57423.2 and 627998.1 or 71679.2 and 100039108.1 and 57423.1 and 11950.3 and 11957.5 and 11958.1 and 18195.1 and 627998.1 or 71679.2 and 100039108.1 and 11950.3 and 11958.1 and 11957.4 and 18195.1 and 627998.1 and 57423.3 or 71679.2 and 11957.1 and 11958.1 and 11950.2 and 57423.2 and 18195.1 and 627998.1 and 11951.2 or 100039108.1 and 71679.1 and 11958.1 and 11950.2 and 57423.2 and 18195.1 and 627998.1 and 11957.3 or 11950.1 and 71679.1 and 11957.5 and 11958.1 and 18195.1 and 57423.2 and 627998.1 and 228033.3 or 71679.2 and 11957.1 and 11951.1 and 11958.1 and 11950.2 and 57423.2 and 18195.1 and 627998.1 or 11957.2 and 11950.3 and 71679.1 and 11958.1 and 18195.1 and 627998.1 and 228033.3 and 57423.3 or 11950.1 and 57423.1 and 71679.1 and 11957.5 and 11958.1 and 18195.1 and 627998.1 and 11951.2 or 11957.2 and 11950.1 and 71679.1 and 11951.1 and 11958.1 and 57423.2 and 18195.1 and 627998.1 or 100039108.1 and 57423.1 and 11950.1 and 71679.1 and 11957.5 and 11958.1 and 18195.1 and 627998.1 or 57423.1 and 11957.1 and 71679.1 and 100039108.2 and 11958.1 and 11950.2 and 18195.1 and 627998.1 or 71679.2 and 11958.1 and 11957.4 and 11950.2 and 18195.1 and 228033.2 and 627998.1 and 57423.3 or 11957.2 and 71679.2 and 11950.1 and 100039108.2 and 11958.1 and 18195.1 and 627998.1 and 57423.3 or 71679.2 and 11957.2 and 228033.1 and 11958.1 and 11950.2 and 18195.1 and 57423.2 and 627998.1 or 57423.1 and 11957.1 and 71679.1 and 11958.1 and 11950.2 and 18195.1 and 627998.1 and 228033.3 or 11950.1 and 71679.1 and 11951.1 and 11958.1 and 57423.2 and 18195.1 and 627998.1 and 11957.3 or 11957.2 and 57423.1 and 11950.1 and 71679.1 and 11951.1 and 11958.1 and 18195.1 and 627998.1 or 11957.2 and 71679.2 and 11950.1 and 11951.1 and 11958.1 and 57423.2 and 18195.1 and 627998.1 or 71679.2 and 11950.1 and 57423.1 and 11957.5 and 11958.1 and 18195.1 and 627998.1 and 228033.3 or 71679.2 and 100039108.1 and 11950.3 and 11957.5 and 11958.1 and 18195.1 and 627998.1 and 57423.3 or 11957.2 and 11950.1 and 71679.1 and 11951.1 and 11958.1 and 18195.1 and 627998.1 and 57423.3 or 57423.1 and 11950.1 and 71679.1 and 11957.4 and 11958.1 and 18195.1 and 228033.3 and 627998.1 or 71679.2 and 100039108.1 and 57423.1 and 11957.1 and 11950.3 and 11958.1 and 18195.1 and 627998.1 or 11957.2 and 57423.1 and 11950.3 and 71679.1 and 100039108.2 and 11958.1 and 18195.1 and 627998.1 or 71679.2 and 11957.2 and 100039108.1 and 11958.1 and 11950.2 and 18195.1 and 57423.2 and 627998.1 or 11957.2 and 11950.3 and 71679.1 and 228033.1 and 11958.1 and 18195.1 and 627998.1 and 57423.3 or 11950.1 and 228033.1 and 71679.1 and 11957.5 and 11958.1 and 18195.1 and 627998.1 and 57423.3 or 71679.2 and 11957.1 and 11950.3 and 228033.1 and 11958.1 and 18195.1 and 627998.1 and 57423.3 or 11957.2 and 71679.1 and 11958.1 and 11950.2 and 18195.1 and 228033.2 and 627998.1 and 57423.3 or 11950.3 and 71679.1 and 11958.1 and 228033.2 and 18195.1 and 627998.1 and 57423.3 and 11957.3 or 11957.1 and 11950.3 and 71679.1 and 11958.1 and 228033.2 and 18195.1 and 57423.2 and 627998.1 or 11950.3 and 71679.1 and 11958.1 and 18195.1 and 57423.2 and 627998.1 and 11951.2 and 11957.3 or 11950.1 and 57423.1 and 71679.1 and 11957.5 and 11951.1 and 11958.1 and 18195.1 and 627998.1 or 71679.2 and 11958.1 and 11957.4 and 11950.2 and 18195.1 and 627998.1 and 228033.3 and 57423.3 or 71679.2 and 11950.1 and 11951.1 and 11957.4 and 11958.1 and 57423.2 and 18195.1 and 627998.1 or 11950.3 and 71679.1 and 11957.5 and 11958.1 and 18195.1 and 228033.2 and 627998.1 and 57423.3 or 71679.2 and 11957.2 and 11950.1 and 228033.1 and 11958.1 and 18195.1 and 627998.1 and 57423.3 or 11957.2 and 100039108.1 and 57423.1 and 11950.3 and 71679.1 and 11958.1 and 18195.1 and 627998.1 or 11957.2 and 71679.2 and 57423.1 and 11950.1 and 11958.1 and 18195.1 and 627998.1 and 11951.2 or 11950.3 and 71679.1 and 11951.1 and 11958.1 and 11957.4 and 18195.1 and 57423.2 and 627998.1 or 71679.2 and 11950.3 and 11958.1 and 11957.4 and 18195.1 and 627998.1 and 11951.2 and 57423.3 or 57423.1 and 11950.1 and 71679.1 and 11958.1 and 18195.1 and 627998.1 and 11951.2 and 11957.3 or 71679.2 and 11957.2 and 100039108.2 and 11958.1 and 11950.2 and 18195.1 and 57423.2 and 627998.1 or 71679.2 and 228033.1 and 11958.1 and 11950.2 and 11957.4 and 18195.1 and 57423.2 and 627998.1 or 71679.1 and 11957.5 and 11958.1 and 11950.2 and 18195.1 and 57423.2 and 228033.2 and 627998.1 or 71679.2 and 11950.3 and 228033.1 and 11957.5 and 11958.1 and 18195.1 and 627998.1 and 57423.3 or 71679.2 and 11951.1 and 11957.4 and 11958.1 and 11950.2 and 57423.2 and 18195.1 and 627998.1 or 57423.1 and 11950.1 and 11957.1 and 71679.1 and 11958.1 and 18195.1 and 627998.1 and 11951.2 or 71679.2 and 11958.1 and 11950.2 and 57423.2 and 18195.1 and 627998.1 and 11951.2 and 11957.3 or 11957.2 and 100039108.1 and 71679.1 and 11958.1 and 11950.2 and 18195.1 and 627998.1 and 57423.3 or 11957.2 and 57423.1 and 71679.1 and 11958.1 and 11950.2 and 18195.1 and 228033.2 and 627998.1 or 71679.2 and 11957.1 and 228033.1 and 11958.1 and 11950.2 and 18195.1 and 627998.1 and 57423.3 or 71679.2 and 100039108.2 and 11958.1 and 11957.4 and 11950.2 and 18195.1 and 57423.2 and 627998.1 or 11957.2 and 11950.3 and 71679.1 and 11958.1 and 18195.1 and 57423.2 and 627998.1 and 11951.2 or 71679.2 and 57423.1 and 11950.3 and 11957.5 and 11958.1 and 18195.1 and 627998.1 and 11951.2 or 100039108.1 and 11950.3 and 71679.1 and 11957.5 and 11958.1 and 57423.2 and 18195.1 and 627998.1 or 11957.1 and 71679.1 and 228033.1 and 11958.1 and 11950.2 and 18195.1 and 627998.1 and 57423.3 or 71679.2 and 11950.1 and 11957.5 and 100039108.2 and 11958.1 and 18195.1 and 627998.1 and 57423.3 or 71679.2 and 11957.1 and 11958.1 and 11950.2 and 18195.1 and 228033.2 and 627998.1 and 57423.3 or 11950.1 and 71679.1 and 11958.1 and 57423.2 and 18195.1 and 228033.3 and 627998.1 and 11957.3 or 71679.2 and 57423.1 and 11950.3 and 11958.1 and 18195.1 and 627998.1 and 228033.3 and 11957.3 or 71679.2 and 11950.1 and 11957.5 and 11958.1 and 18195.1 and 627998.1 and 57423.3 and 11951.2 or 71679.2 and 11957.2 and 57423.1 and 11950.3 and 11958.1 and 18195.1 and 627998.1 and 228033.3 or 11957.2 and 71679.2 and 11950.1 and 11958.1 and 18195.1 and 228033.2 and 627998.1 and 57423.3 or 11950.3 and 71679.1 and 11957.5 and 11958.1 and 57423.2 and 18195.1 and 228033.2 and 627998.1 or 57423.1 and 71679.1 and 11958.1 and 11950.2 and 18195.1 and 228033.2 and 627998.1 and 11957.3 or 57423.1 and 11957.1 and 11950.3 and 71679.1 and 11958.1 and 18195.1 and 627998.1 and 11951.2 or 71679.2 and 11950.1 and 100039108.2 and 11957.4 and 11958.1 and 57423.2 and 18195.1 and 627998.1 or 57423.1 and 11950.3 and 71679.1 and 228033.1 and 11958.1 and 11957.4 and 18195.1 and 627998.1 or 71679.2 and 57423.1 and 11958.1 and 11950.2 and 18195.1 and 228033.2 and 627998.1 and 11957.3 or 71679.2 and 57423.1 and 11950.1 and 100039108.2 and 11958.1 and 18195.1 and 627998.1 and 11957.3 or 71679.2 and 11950.3 and 11958.1 and 11957.4 and 18195.1 and 57423.2 and 627998.1 and 228033.3 or 71679.2 and 11950.1 and 11957.1 and 11951.1 and 11958.1 and 18195.1 and 627998.1 and 57423.3 or 11957.1 and 11950.3 and 71679.1 and 228033.1 and 11958.1 and 18195.1 and 57423.2 and 627998.1 or 57423.1 and 71679.1 and 228033.1 and 11958.1 and 11950.2 and 11957.4 and 18195.1 and 627998.1 or 71679.2 and 57423.1 and 11957.1 and 11950.3 and 11958.1 and 228033.2 and 18195.1 and 627998.1 or 71679.2 and 57423.1 and 11950.3 and 11951.1 and 11958.1 and 18195.1 and 627998.1 and 11957.3 or 100039108.1 and 11957.1 and 71679.1 and 11958.1 and 11950.2 and 57423.2 and 18195.1 and 627998.1 or 71679.2 and 11950.3 and 100039108.2 and 11958.1 and 18195.1 and 627998.1 and 57423.3 and 11957.3 or 71679.2 and 100039108.1 and 11950.1 and 11957.1 and 11958.1 and 18195.1 and 627998.1 and 57423.3 or 71679.2 and 11951.1 and 11958.1 and 11950.2 and 57423.2 and 18195.1 and 627998.1 and 11957.3 or 11950.3 and 71679.1 and 228033.1 and 11958.1 and 18195.1 and 627998.1 and 57423.3 and 11957.3 or 71679.2 and 57423.1 and 11957.5 and 11950.2 and 11958.1 and 18195.1 and 627998.1 and 11951.2 or 11957.2 and 57423.1 and 71679.1 and 11951.1 and 11958.1 and 11950.2 and 18195.1 and 627998.1 or 71679.2 and 11950.1 and 11957.4 and 11958.1 and 18195.1 and 228033.2 and 627998.1 and 57423.3 or 71679.1 and 11957.5 and 100039108.2 and 11958.1 and 11950.2 and 18195.1 and 57423.2 and 627998.1 or 11957.2 and 71679.2 and 11950.1 and 11958.1 and 57423.2 and 18195.1 and 627998.1 and 11951.2 or 11950.1 and 71679.1 and 11957.4 and 11958.1 and 57423.2 and 18195.1 and 228033.3 and 627998.1 or 71679.2 and 57423.1 and 11957.1 and 100039108.2 and 11958.1 and 11950.2 and 18195.1 and 627998.1 or 71679.1 and 11958.1 and 11957.4 and 11950.2 and 18195.1 and 57423.2 and 228033.2 and 627998.1 or 71679.2 and 11950.1 and 11957.1 and 11958.1 and 57423.2 and 18195.1 and 627998.1 and 11951.2 or 11957.1 and 71679.1 and 100039108.2 and 11958.1 and 11950.2 and 18195.1 and 57423.2 and 627998.1 or 71679.2 and 57423.1 and 11950.3 and 228033.1 and 11957.5 and 11958.1 and 18195.1 and 627998.1 or 11950.3 and 71679.1 and 11957.5 and 11958.1 and 57423.2 and 18195.1 and 627998.1 and 228033.3 or 71679.2 and 11950.1 and 11958.1 and 18195.1 and 228033.3 and 627998.1 and 57423.3 and 11957.3 or 11950.1 and 71679.1 and 11951.1 and 11957.4 and 11958.1 and 18195.1 and 627998.1 and 57423.3 or 11950.1 and 71679.1 and 11958.1 and 18195.1 and 228033.2 and 627998.1 and 57423.3 and 11957.3 or 11957.2 and 100039108.1 and 11950.1 and 71679.1 and 11958.1 and 18195.1 and 627998.1 and 57423.3 or 71679.2 and 11957.2 and 100039108.1 and 11950.1 and 11958.1 and 18195.1 and 627998.1 and 57423.3 or 71679.1 and 11957.5 and 11958.1 and 11950.2 and 18195.1 and 627998.1 and 228033.3 and 57423.3 or 57423.1 and 11957.1 and 71679.1 and 11951.1 and 11958.1 and 11950.2 and 18195.1 and 627998.1 or 11957.1 and 71679.1 and 11958.1 and 11950.2 and 18195.1 and 57423.2 and 228033.2 and 627998.1 or 11957.1 and 11950.3 and 71679.1 and 11958.1 and 18195.1 and 627998.1 and 11951.2 and 57423.3 or 100039108.1 and 11950.1 and 71679.1 and 11958.1 and 11957.4 and 57423.2 and 18195.1 and 627998.1 or 57423.1 and 11950.3 and 71679.1 and 228033.1 and 11957.5 and 11958.1 and 18195.1 and 627998.1 or 71679.1 and 100039108.2 and 11958.1 and 11950.2 and 18195.1 and 57423.2 and 627998.1 and 11957.3 or 11950.3 and 71679.1 and 11958.1 and 18195.1 and 57423.2 and 627998.1 and 228033.3 and 11957.3 or 71679.2 and 57423.1 and 11958.1 and 11950.2 and 18195.1 and 627998.1 and 11951.2 and 11957.3 or 71679.2 and 11950.1 and 100039108.2 and 11957.4 and 11958.1 and 18195.1 and 627998.1 and 57423.3 or 11950.3 and 71679.1 and 228033.1 and 11957.5 and 11958.1 and 57423.2 and 18195.1 and 627998.1 or 71679.2 and 11950.3 and 11957.5 and 11958.1 and 57423.2 and 18195.1 and 228033.2 and 627998.1 or 71679.1 and 11957.5 and 11958.1 and 11950.2 and 18195.1 and 57423.2 and 627998.1 and 228033.3 or 71679.2 and 100039108.1 and 11957.1 and 11950.3 and 11958.1 and 18195.1 and 627998.1 and 57423.3 or 100039108.1 and 71679.1 and 11958.1 and 11950.2 and 11957.4 and 57423.2 and 18195.1 and 627998.1 or 100039108.1 and 57423.1 and 71679.1 and 11957.5 and 11958.1 and 11950.2 and 18195.1 and 627998.1 or 71679.2 and 57423.1 and 11950.1 and 228033.1 and 11957.5 and 11958.1 and 18195.1 and 627998.1 or 71679.2 and 11957.2 and 11950.3 and 11958.1 and 18195.1 and 57423.2 and 627998.1 and 11951.2 or 57423.1 and 11957.1 and 11950.3 and 71679.1 and 11958.1 and 18195.1 and 627998.1 and 228033.3 or 11957.2 and 71679.2 and 11958.1 and 11950.2 and 18195.1 and 627998.1 and 57423.3 and 11951.2 or 71679.2 and 11950.1 and 11957.5 and 11958.1 and 18195.1 and 57423.2 and 627998.1 and 11951.2 or 71679.2 and 11957.2 and 11950.3 and 11958.1 and 228033.2 and 18195.1 and 627998.1 and 57423.3 or 71679.2 and 11950.3 and 11958.1 and 18195.1 and 627998.1 and 11951.2 and 57423.3 and 11957.3 or 11950.1 and 71679.1 and 11957.5 and 11958.1 and 18195.1 and 627998.1 and 228033.3 and 57423.3 or 71679.2 and 11957.1 and 11958.1 and 11950.2 and 18195.1 and 57423.2 and 627998.1 and 228033.3 or 71679.2 and 57423.1 and 11950.3 and 11958.1 and 11957.4 and 18195.1 and 627998.1 and 228033.3 or 11950.3 and 71679.1 and 11958.1 and 11957.4 and 228033.2 and 18195.1 and 57423.2 and 627998.1 or 57423.1 and 71679.1 and 11958.1 and 11950.2 and 18195.1 and 627998.1 and 11951.2 and 11957.3 or 71679.2 and 11950.1 and 57423.1 and 11957.5 and 11951.1 and 11958.1 and 18195.1 and 627998.1 or 57423.1 and 71679.1 and 11958.1 and 11957.4 and 11950.2 and 18195.1 and 228033.2 and 627998.1 or 71679.2 and 100039108.1 and 11958.1 and 11950.2 and 18195.1 and 627998.1 and 57423.3 and 11957.3 or 11957.1 and 11950.3 and 71679.1 and 11951.1 and 11958.1 and 18195.1 and 627998.1 and 57423.3 or 11957.2 and 71679.2 and 11951.1 and 11958.1 and 11950.2 and 57423.2 and 18195.1 and 627998.1 or 71679.2 and 11957.1 and 11950.3 and 100039108.2 and 11958.1 and 18195.1 and 57423.2 and 627998.1 or 57423.1 and 11957.1 and 71679.1 and 11958.1 and 11950.2 and 18195.1 and 627998.1 and 11951.2 or 11950.1 and 57423.1 and 71679.1 and 11957.5 and 100039108.2 and 11958.1 and 18195.1 and 627998.1 or 71679.2 and

Subsystem: Oxidative Phosphorylation